Cysteine and methionine metabolism in Cetobacterium somerae ATCC BAA-474
Subsystem of 1319815.3 (emmamglass/ProbioticsAndWomensHealth), a genome-scale metabolic model of Cetobacterium somerae ATCC BAA-474. It holds 25 reactions and 30 genes.
The model file names no subsystems; reactions are grouped by the subsystem or pathway that their identifiers have in BiGG, VMH, KEGG or MetaCyc, so a group may be only a fragment of its pathway.
Gene identifiers with a prefix, such as fmo:C4N19_07470, appear to be sequence matches in KEGG and can belong to other species.

1. L-Cystine L-Cysteine-Lyase (Deaminating), EC 4.4.1.1, 4.4.1.8
   L-Cystine + H2O ⇌ Thiocysteine + NH3 + Pyruvate  (cytosol)
   Genes: fmo:C4N19_07470 or psyt:DSAG12_01427 or fno:Fnod_0217

2. 3-Mercaptopyruvate:cyanide sulfurtransferase, EC 2.8.1.2
   Sulfite + Mercaptopyruvate ⇌ Pyruvate + H2S2O3  (cytosol)
   Genes: ipo:Ilyop_2771

3. Beta-cystathionase, EC 4.4.1.8
   (2R)-2-azaniumyl-4-{[(2R)-2-azaniumyl-2-carboxylatoethyl]sulfanyl}butanoate + H2O → Homocysteine + NH3 + Pyruvate  (cytosol)
   Genes: fmo:C4N19_07470 or psyt:DSAG12_01427 or fno:Fnod_0217

4. 5-Methyltetrahydrofolate:L-homocysteine S-methyltransferase, EC 2.1.1.13
   5-Methyltetrahydrofolate + Homocysteine ⇌ L-Methionine + Tetrahydrofolate  (cytosol)
   Genes: fnt:HMPREF0405_01436 or ipo:Ilyop_2427 or daa:AKL17_2636

5. 2-keto-4-methylthiobutyrate transamination, EC 2.6.1.5, 2.6.1.57
   4-methylthio 2-oxobutyrate + L-Glutamate ⇌ 2-Oxoglutarate + L-Methionine  (cytosol)
   Genes: ful:C4N20_15410 or mdv:C5Q96_00430

6. L-Cysteate:2-oxoglutarate aminotransferase, EC 2.6.1.1
   L-Cysteate + 2-Oxoglutarate ⇌ 3-Sulfopyruvate + L-Glutamate  (cytosol)
   Genes: cdrk:B9W14_09070 or tsh:Tsac_1857 or fva:FV113G1_10970

7. 3-Sulfino-L-Alanine:2-Oxoglutarate Aminotransferase, EC 2.6.1.1
   3-Sulfinoalanine + 2-Oxoglutarate ⇌ 3-Sulfinopyruvate + L-Glutamate  (cytosol)
   Genes: cdrk:B9W14_09070 or tsh:Tsac_1857 or fva:FV113G1_10970

8. CGT, EC 2.6.1.1, 2.6.1.3
   Mercaptopyruvate + L-Glutamate ⇌ 2-Oxoglutarate + L-Cysteine  (cytosol)
   Genes: cdrk:B9W14_09070 or tsh:Tsac_1857 or fva:FV113G1_10970

9. L-Cysteine Hydrogen-Sulfide-Lyase (Deaminating; Pyruvate-Forming), EC 4.1.99.1, 4.4.1.1, 4.4.1.28
   L-Cysteine + H2O → NH3 + Pyruvate + H+ + H2S  (cytosol)
   Genes: fmo:C4N19_07470 or psyt:DSAG12_01427 or mmx:MmarC6_1205 or fno:Fnod_0217

10. O-Acetyl-L-Homoserine:Hydrogen Sulfide S-(3-Amino-3-Carboxypropyl)Transferase, EC 2.5.1.49, 4.2.99.10
   O-Acetyl-L-homoserine + H2S → Acetate + Homocysteine  (cytosol)
   Genes: ipo:Ilyop_2423

11. ADENOSYLHOMOCYSTEINASE-RXN, EC 3.3.1.1
   H2O + S-Adenosyl-homocysteine ⇌ Homocysteine + Adenosine  (cytosol)
   Genes: stl:stu0293

12. Methionine Adenosyltransferase, EC 2.5.1.6
   H2O + ATP + L-Methionine → Phosphate + PPi + S-Adenosyl-L-methionine + H+  (cytosol)
   Genes: fmo:C4N19_13215

13. DNA (cytosine-5-)-methyltransferase, EC 2.1.1.37
   DNA cytosine + S-Adenosyl-L-methionine ⇌ DNA 5-methylcytosine + S-Adenosyl-homocysteine + H+  (cytosol)
   Genes: hpys:HPSA20_0063 or kan:IMCC3317_00230

14. S-Adenosyl-L-homocysteine homocysteinylribohydrolase, EC 3.2.2.9
   H2O + S-Adenosyl-homocysteine ⇌ S-Ribosylhomocysteine + Adenine  (cytosol)
   Genes: str:Sterm_1894 or ipo:Ilyop_0837 or fnf:BSQ88_05230

15. 5'-methylthioadenosine nucleosidase, EC 3.2.2.16, 3.2.2.9
   H2O + 5-Methylthioadenosine ⇌ 5-Methylthio-D-ribose + Adenine  (cytosol)
   Genes: str:Sterm_1894 or ipo:Ilyop_0837 or fnf:BSQ88_05230

16. Adenosylmethionine Decarboxylase, EC 4.1.1.50
   S-Adenosyl-L-methionine + H+ → CO2 + S-Adenosylmethioninamine  (cytosol)
   Genes: ipo:Ilyop_1205

17. Putrescine Aminopropyltransferase, EC 2.5.1.16
   Putrescine + S-Adenosylmethioninamine ⇌ 5-Methylthioadenosine + Spermidine + H+  (cytosol)
   Genes: cia:BEN51_07195

18. S-Adenosylmethioninamine:Spermidine 3-Aminopropyltransferase, EC 2.5.1.16, 2.5.1.22
   Spermine + H+ + 5-Methylthioadenosine ⇌ Spermidine + S-Adenosylmethioninamine  (cytosol)
   Genes: cia:BEN51_07195

19. L-Methionine methanethiol-lyase (deaminating), EC 4.4.1.11
   H2O + L-Methionine → MTTL + NH3 + 2-Oxobutyrate  (cytosol)
   Genes: cbi:CLJ_B0032 or ful:C4N20_08560

20. D-Cysteine Desulfhydrase, EC 4.4.1.15
   D-Cysteine + H2O → NH3 + Pyruvate + H+ + H2S  (cytosol)
   Genes: fva:FV113G1_15180

21. Serine Acetyltransferase, EC 2.3.1.30
   Acetyl-CoA + L-Serine ⇌ O-Acetyl-L-serine + CoA  (cytosol)
   Genes: dge:Dgeo_0348

22. Homoserine O-Succinyltransferase, EC 2.3.1.46
   L-Homoserine + Succinyl-CoA → O-Succinyl-L-homoserine + CoA  (cytosol)
   Genes: ipo:Ilyop_2425

23. Acetyl-CoA:L-homoserine O-acetyltransferase, EC 2.3.1.31
   Acetyl-CoA + L-Homoserine → CoA + O-Acetyl-L-homoserine  (cytosol)
   Genes: ipo:Ilyop_2425

24. 3-Sulfino-L-alanine 4-carboxy-lyase, EC 4.1.1.12
   3-Sulfinoalanine + H+ ⇌ Sulfur dioxide + L-Alanine  (cytosol)
   Genes: sja:SJ2017_0934

25. L-Serine hydro-lyase (deaminating), EC 4.3.1.17
   L-Serine ⇌ Dehydroalanine + H2O  (cytosol)
   Genes: ipo:Ilyop_0014